Butirosin and neomycin biosynthesis in Methanospirillum hungatei JF-1 (strain ATCC 27890 / DSM 864 / NBRC 100397 / JF-1)
Subsystem of Path2Models BMID000000140674, a genome-scale metabolic model of Methanospirillum hungatei JF-1 (strain ATCC 27890 / DSM 864 / NBRC 100397 / JF-1). It holds 2 reactions and 8 genes.
The model assigns no subsystems; reactions are grouped by the KEGG pathway of their KEGG reaction, so a group may be only a fragment of its pathway. Arrows are two-way because the pipeline did not curate directions.

reaction | equation | compartment | EC | gene rule | PMID
ATP:D-glucose 6-phosphotransferase | H(+) + beta-D-glucose 6-phosphate(2-) + ADP <=> ATP + D-glucopyranose | intracellular | 2.7.1.1, 2.7.1.2 | MHUN_RS14640 [Mhun_2804] | -
FMNH2:NADP+ oxidoreductase | 2 H(+) + flavin mononucleotide + NADPH <=> FMNH2 + NADP(+) | intracellular | 1.5.1.-, 1.5.1.29, 1.5.1.38, 1.5.1.39 | MetaCyc_GH0L_1647_MONOMER or MetaCyc_GH0L_1660_MONOMER or MetaCyc_GH0L_2572_MONOMER or MetaCyc_GH0L_2772_MONOMER or MetaCyc_GH0L_2773_MONOMER or MetaCyc_GH0L_2778_MONOMER or MetaCyc_GH0L_3036_MONOMER | -

Genes: MHUN_RS14640, MetaCyc_GH0L_1647_MONOMER, MetaCyc_GH0L_1660_MONOMER, MetaCyc_GH0L_2572_MONOMER, MetaCyc_GH0L_2772_MONOMER, MetaCyc_GH0L_2773_MONOMER, MetaCyc_GH0L_2778_MONOMER, MetaCyc_GH0L_3036_MONOMER